Transport in Saccharomyces cerevisiae S288C (part 45 of 50)
Subsystem of modelSCE_COL (edkerk/pcSecYeastSpecies), a genome-scale metabolic model of Saccharomyces cerevisiae S288C. It holds 9744 reactions and 290 genes.
The model file names no subsystems; reactions are grouped by the subsystem or pathway that their identifiers have in BiGG, VMH, KEGG or MetaCyc, so a group may be only a fragment of its pathway.

reaction | equation | compartment | EC | gene rule | PMID
YLR088W_COPII_ERGL_sec_Ypt1p_Uso1p_bug1p_Bet3p_Bet5p_Trs20p_Trs23p_Trs31p_Trs33p_complex: YLR088W_GPI_G6_M8_COPII_GPI_ERGLB_Ypt1p_Uso1p_bug1p_Bet3p_Bet5p_Trs20p_Trs23p_Trs31p_Trs33p COPII fusion | H2O [cytoplasm] + GTP [cytoplasm] + YLR088W_GPI_G6_M8_GPI_G2_COP [cytoplasm] → H+ [cytoplasm] + phosphate [cytoplasm] + GDP [cytoplasm] + YLR088W_GPI_G6_M8 [Golgi] | several | - | - | -
YLR088W_GLER_COPI_formation_sec_Arf1p_Gea1p_Gea2p_Rer1p_Erd2p_Cop1p_Sec26p_Sec27p_Sec21p_Ret2p_Sec28p_Ret3p_complex: YLR088W GPI G6 M8 GNG G4 mature GLER COPI formation Arf1p Gea1p Gea2p Rer1p Erd2p Cop1p Sec26p Sec27p Sec21p Ret2p Sec28p Ret3p | 2 H2O [cytoplasm] + 2 GTP [cytoplasm] + YLR088W_GPI_G6_M8_GNG_G4_mature [Golgi] → 2 H+ [cytoplasm] + 2 phosphate [cytoplasm] + 2 GDP [cytoplasm] + YLR088W_GPI_G6_M8_GNG_G4_mature_COPI_G1 [cytoplasm] | several | - | - | -
YLR088W_GLER_COPI_uncoating_and_fission_sec_Rer1p_Ret2p_Cop1p_Sec27p_Sec21p_Bet1p_complex: YLR088W GPI G6 M8 GNG G4 mature GLER COPI uncoating and fission Rer1p Ret2p Cop1p Sec27p Sec21p Bet1p | YLR088W_GPI_G6_M8_GNG_G4_mature_COPI_G1 [cytoplasm] → YLR088W_mature [endoplasmic reticulum] | several | - | - | -
YLR088W_GLER3_Final_demand: YLR088W_GPI_G6_M8_GNG_G4_mature_GLER3_final demand | YLR088W_mature [endoplasmic reticulum] → YLR088W_folding [endoplasmic reticulum membrane] | several | - | - | -
YLR207W_co_translation_TC_sec_SPC_complex: YLR207W Signal peptidase | H2O [cytoplasm] + YLR207W_translocate_3 [cytoplasm] → YLR207W [endoplasmic reticulum] + YLR207W_sp [endoplasmic reticulum] | several | - | - | -
YLR207W_export_sp_to_c: YLR207W_export sp to cytosol | YLR207W_sp [endoplasmic reticulum] → YLR207W_sp [cytoplasm] | several | - | - | -
YLR207W_ERADM_sec_Sbh1p_Sss1p_Ssh1p_Cdc48p_Ubx2p_Ufd1p_Npl4p_complex: YLR207W M9 ERADM sec Sbh1p Sss1p Ssh1p Cdc48p Ubx2p Ufd1p Npl4p complex | 8 Ubiquitin_for_Transfer [cytoplasm] + YLR207W_M9_misf_G5 [endoplasmic reticulum] → 8 Ubiquitin [cytoplasm] + YLR207W_M9_misf_G6 [cytoplasm] | several | - | - | -
YLR207W_ERAD7A_sec_Dsk2p_Rad23p_Png1p_Uba1p_complex: YLR207W M9 ERAD sec Dsk2p Rad23p Png1p Uba1p complex | YLR207W_M9_misf_G6 [cytoplasm] → 10 N-acetyl-alpha-D-glucosamine 1-phosphate [cytoplasm] + 35 D-mannose [endoplasmic reticulum] + YLR207W_misfolding [cytoplasm] | several | - | - | -
YLR207W_COPII_ERGL_sec_Sec13p_Sec31p_Sec16p_Sed4p_Sec5p_Sec17p_complex: YLR207W_M8_COPII_common_ERGLA_Sec12p_Sar1p_Sec23p_Sec24p_Erv29p COPII formation | YLR207W_M8_COP_coated [endoplasmic reticulum] → YLR207W_M8_COP_coated [cytoplasm] | several | - | - | -
YLR207W_COPII_ERGL_sec_Ypt1p_Uso1p_bug1p_Bet3p_Bet5p_Trs20p_Trs23p_Trs31p_Trs33p_complex: YLR207W_M8_COPII_common_ERGLA_Ypt1p_Uso1p_bug1p_Bet3p_Bet5p_Trs20p_Trs23p_Trs31p_Trs33p COPII fusion | H2O [cytoplasm] + GTP [cytoplasm] + YLR207W_M8_COP_coated [cytoplasm] → H+ [cytoplasm] + phosphate [cytoplasm] + GDP [cytoplasm] + YLR207W_M8 [Golgi] | several | - | - | -
YLR207W_GLER_COPI_formation_sec_Arf1p_Gea1p_Gea2p_Rer1p_Erd2p_Cop1p_Sec26p_Sec27p_Sec21p_Ret2p_Sec28p_Ret3p_complex: YLR207W M8 GNG G4 mature GLER COPI formation Arf1p Gea1p Gea2p Rer1p Erd2p Cop1p Sec26p Sec27p Sec21p Ret2p Sec28p Ret3p | 2 H2O [cytoplasm] + 2 GTP [cytoplasm] + YLR207W_M8_GNG_G4_mature [Golgi] → 2 H+ [cytoplasm] + 2 phosphate [cytoplasm] + 2 GDP [cytoplasm] + YLR207W_M8_GNG_G4_mature_COPI_G1 [cytoplasm] | several | - | - | -
YLR207W_GLER_COPI_uncoating_and_fission_sec_Rer1p_Ret2p_Cop1p_Sec27p_Sec21p_Bet1p_complex: YLR207W M8 GNG G4 mature GLER COPI uncoating and fission Rer1p Ret2p Cop1p Sec27p Sec21p Bet1p | YLR207W_M8_GNG_G4_mature_COPI_G1 [cytoplasm] → YLR207W_mature [endoplasmic reticulum] | several | - | - | -
YLR207W_GLER3_Final_demand: YLR207W_M8_GNG_G4_mature_GLER3_final demand | YLR207W_mature [endoplasmic reticulum] → YLR207W_folding [endoplasmic reticulum membrane] | several | - | - | -
YLR378C_Post_translation_PSTA_sec_BIP_NEFS_complex | 12 H2O [cytoplasm] + 12 ATP [cytoplasm] + YLR378C_translocate_3 [cytoplasm] → 12 H+ [cytoplasm] + 12 phosphate [cytoplasm] + 12 ADP [cytoplasm] + YLR378C [endoplasmic reticulum] | several | - | - | -
YLR378C_ERADM_sec_Sbh1p_Sss1p_Ssh1p_Cdc48p_Ubx2p_Ufd1p_Npl4p_complex | 8 Ubiquitin_for_Transfer [cytoplasm] + YLR378C_misf_G5 [endoplasmic reticulum] → 8 Ubiquitin [cytoplasm] + YLR378C_misf_G6 [cytoplasm] | several | - | - | -
YLR378C_COPII_ERGL_sec_Sec13p_Sec31p_Sec16p_Sed4p_Sec5p_Sec17p_complex: YLR378C_COPII_common_ERGLA_Sec12p_Sar1p_Sec23p_Sec24p_Erv29p COPII formation | YLR378C_COP_coated [endoplasmic reticulum] → YLR378C_COP_coated [cytoplasm] | several | - | - | -
YLR378C_COPII_ERGL_sec_Ypt1p_Uso1p_bug1p_Bet3p_Bet5p_Trs20p_Trs23p_Trs31p_Trs33p_complex: YLR378C_COPII_common_ERGLA_Ypt1p_Uso1p_bug1p_Bet3p_Bet5p_Trs20p_Trs23p_Trs31p_Trs33p COPII fusion | H2O [cytoplasm] + GTP [cytoplasm] + YLR378C_COP_coated [cytoplasm] → H+ [cytoplasm] + phosphate [cytoplasm] + GDP [cytoplasm] + YLR378C [Golgi] | several | - | - | -
YLR378C_GLER_COPI_formation_sec_Arf1p_Gea1p_Gea2p_Rer1p_Erd2p_Cop1p_Sec26p_Sec27p_Sec21p_Ret2p_Sec28p_Ret3p_complex: YLR378C mature GLER COPI formation Arf1p Gea1p Gea2p Rer1p Erd2p Cop1p Sec26p Sec27p Sec21p Ret2p Sec28p Ret3p | 2 H2O [cytoplasm] + 2 GTP [cytoplasm] + YLR378C_mature [Golgi] → 2 H+ [cytoplasm] + 2 phosphate [cytoplasm] + 2 GDP [cytoplasm] + YLR378C_mature_COPI_G1 [cytoplasm] | several | - | - | -
YLR378C_GLER_COPI_uncoating_and_fission_sec_Rer1p_Ret2p_Cop1p_Sec27p_Sec21p_Bet1p_complex: YLR378C mature GLER COPI uncoating and fission Rer1p Ret2p Cop1p Sec27p Sec21p Bet1p | YLR378C_mature_COPI_G1 [cytoplasm] → YLR378C_mature [endoplasmic reticulum] | several | - | - | -
YLR378C_GLER3_Final_demand: YLR378C_mature_GLER3_final demand | YLR378C_mature [endoplasmic reticulum] → YLR378C_folding [endoplasmic reticulum membrane] | several | - | - | -
YLR459W_co_translation_TC_sec_SPC_complex: YLR459W Signal peptidase | H2O [cytoplasm] + YLR459W_translocate_3 [cytoplasm] → YLR459W [endoplasmic reticulum] + YLR459W_sp [endoplasmic reticulum] | several | - | - | -
YLR459W_export_sp_to_c: YLR459W_export sp to cytosol | YLR459W_sp [endoplasmic reticulum] → YLR459W_sp [cytoplasm] | several | - | - | -
YLR459W_GPIRII_sec_Bst1p_complex: YLR459W_GPI_removes the acyl chain from the inositol_Bst1p | YLR459W_GPI_G1 [endoplasmic reticulum] → palmitate [endoplasmic reticulum membrane] + YLR459W_GPI_G2 [endoplasmic reticulum] | several | - | - | -
YLR459W_ERADM_sec_Sbh1p_Sss1p_Ssh1p_Cdc48p_Ubx2p_Ufd1p_Npl4p_complex: YLR459W GPI G6 ERADM sec Sbh1p Sss1p Ssh1p Cdc48p Ubx2p Ufd1p Npl4p complex | 8 Ubiquitin_for_Transfer [cytoplasm] + YLR459W_GPI_G6_misf_G5 [endoplasmic reticulum] → 8 Ubiquitin [cytoplasm] + YLR459W_GPI_G6_misf_G6 [cytoplasm] | several | - | - | -
YLR459W_COPII_ERGL_sec_Sec13p_Sec31p_Sec16p_Sed4p_Sec5p_Sec17p_complex: YLR459W_GPI_G6_COPII_GPI_ERGLB_Sec13p_Sec31p_Sec16p_Sed4p_Sec5p_Sec17p COPII formation | YLR459W_GPI_G6_GPI_G1_COP [endoplasmic reticulum] → YLR459W_GPI_G6_GPI_G2_COP [cytoplasm] | several | - | - | -
YLR459W_COPII_ERGL_sec_Ypt1p_Uso1p_bug1p_Bet3p_Bet5p_Trs20p_Trs23p_Trs31p_Trs33p_complex: YLR459W_GPI_G6_COPII_GPI_ERGLB_Ypt1p_Uso1p_bug1p_Bet3p_Bet5p_Trs20p_Trs23p_Trs31p_Trs33p COPII fusion | H2O [cytoplasm] + GTP [cytoplasm] + YLR459W_GPI_G6_GPI_G2_COP [cytoplasm] → H+ [cytoplasm] + phosphate [cytoplasm] + GDP [cytoplasm] + YLR459W_GPI_G6 [Golgi] | several | - | - | -
YLR459W_GLER_COPI_formation_sec_Arf1p_Gea1p_Gea2p_Rer1p_Erd2p_Cop1p_Sec26p_Sec27p_Sec21p_Ret2p_Sec28p_Ret3p_complex: YLR459W GPI G6 mature GLER COPI formation Arf1p Gea1p Gea2p Rer1p Erd2p Cop1p Sec26p Sec27p Sec21p Ret2p Sec28p Ret3p | 2 H2O [cytoplasm] + 2 GTP [cytoplasm] + YLR459W_GPI_G6_mature [Golgi] → 2 H+ [cytoplasm] + 2 phosphate [cytoplasm] + 2 GDP [cytoplasm] + YLR459W_GPI_G6_mature_COPI_G1 [cytoplasm] | several | - | - | -
YLR459W_GLER_COPI_uncoating_and_fission_sec_Rer1p_Ret2p_Cop1p_Sec27p_Sec21p_Bet1p_complex: YLR459W GPI G6 mature GLER COPI uncoating and fission Rer1p Ret2p Cop1p Sec27p Sec21p Bet1p | YLR459W_GPI_G6_mature_COPI_G1 [cytoplasm] → YLR459W_mature [endoplasmic reticulum] | several | - | - | -
YLR459W_GLER3_Final_demand: YLR459W_GPI_G6_mature_GLER3_final demand | YLR459W_mature [endoplasmic reticulum] → YLR459W_folding [endoplasmic reticulum membrane] | several | - | - | -
YML012W_co_translation_TC_sec_SPC_complex: YML012W Signal peptidase | H2O [cytoplasm] + YML012W_translocate_3 [cytoplasm] → YML012W [endoplasmic reticulum] + YML012W_sp [endoplasmic reticulum] | several | - | - | -
YML012W_export_sp_to_c: YML012W_export sp to cytosol | YML012W_sp [endoplasmic reticulum] → YML012W_sp [cytoplasm] | several | - | - | -
YML012W_ERADM_sec_Sbh1p_Sss1p_Ssh1p_Cdc48p_Ubx2p_Ufd1p_Npl4p_complex | 8 Ubiquitin_for_Transfer [cytoplasm] + YML012W_misf_G5 [endoplasmic reticulum] → 8 Ubiquitin [cytoplasm] + YML012W_misf_G6 [cytoplasm] | several | - | - | -
YML012W_COPII_ERGL_sec_Sec13p_Sec31p_Sec16p_Sed4p_Sec5p_Sec17p_complex: YML012W_COPII_common_ERGLA_Sec12p_Sar1p_Sec23p_Sec24p_Erv29p COPII formation | YML012W_COP_coated [endoplasmic reticulum] → YML012W_COP_coated [cytoplasm] | several | - | - | -
YML012W_COPII_ERGL_sec_Ypt1p_Uso1p_bug1p_Bet3p_Bet5p_Trs20p_Trs23p_Trs31p_Trs33p_complex: YML012W_COPII_common_ERGLA_Ypt1p_Uso1p_bug1p_Bet3p_Bet5p_Trs20p_Trs23p_Trs31p_Trs33p COPII fusion | H2O [cytoplasm] + GTP [cytoplasm] + YML012W_COP_coated [cytoplasm] → H+ [cytoplasm] + phosphate [cytoplasm] + GDP [cytoplasm] + YML012W [Golgi] | several | - | - | -
YML012W_GLER_COPI_formation_sec_Arf1p_Gea1p_Gea2p_Rer1p_Erd2p_Cop1p_Sec26p_Sec27p_Sec21p_Ret2p_Sec28p_Ret3p_complex: YML012W mature GLER COPI formation Arf1p Gea1p Gea2p Rer1p Erd2p Cop1p Sec26p Sec27p Sec21p Ret2p Sec28p Ret3p | 2 H2O [cytoplasm] + 2 GTP [cytoplasm] + YML012W_mature [Golgi] → 2 H+ [cytoplasm] + 2 phosphate [cytoplasm] + 2 GDP [cytoplasm] + YML012W_mature_COPI_G1 [cytoplasm] | several | - | - | -
YML012W_GLER_COPI_uncoating_and_fission_sec_Rer1p_Ret2p_Cop1p_Sec27p_Sec21p_Bet1p_complex: YML012W mature GLER COPI uncoating and fission Rer1p Ret2p Cop1p Sec27p Sec21p Bet1p | YML012W_mature_COPI_G1 [cytoplasm] → YML012W_mature [endoplasmic reticulum] | several | - | - | -
YML012W_GLER3_Final_demand: YML012W_mature_GLER3_final demand | YML012W_mature [endoplasmic reticulum] → YML012W_folding [endoplasmic reticulum membrane] | several | - | - | -
YML013W_Post_translation_PSTA_sec_BIP_NEFS_complex | 15 H2O [cytoplasm] + 15 ATP [cytoplasm] + YML013W_translocate_3 [cytoplasm] → 15 H+ [cytoplasm] + 15 phosphate [cytoplasm] + 15 ADP [cytoplasm] + YML013W [endoplasmic reticulum] | several | - | - | -
YML013W_ERADM_sec_Sbh1p_Sss1p_Ssh1p_Cdc48p_Ubx2p_Ufd1p_Npl4p_complex | 8 Ubiquitin_for_Transfer [cytoplasm] + YML013W_misf_G5 [endoplasmic reticulum] → 8 Ubiquitin [cytoplasm] + YML013W_misf_G6 [cytoplasm] | several | - | - | -
YML013W_COPII_ERGL_sec_Sec13p_Sec31p_Sec16p_Sed4p_Sec5p_Sec17p_complex: YML013W_COPII_common_ERGLA_Sec12p_Sar1p_Sec23p_Sec24p_Erv29p COPII formation | YML013W_COP_coated [endoplasmic reticulum] → YML013W_COP_coated [cytoplasm] | several | - | - | -
YML013W_COPII_ERGL_sec_Ypt1p_Uso1p_bug1p_Bet3p_Bet5p_Trs20p_Trs23p_Trs31p_Trs33p_complex: YML013W_COPII_common_ERGLA_Ypt1p_Uso1p_bug1p_Bet3p_Bet5p_Trs20p_Trs23p_Trs31p_Trs33p COPII fusion | H2O [cytoplasm] + GTP [cytoplasm] + YML013W_COP_coated [cytoplasm] → H+ [cytoplasm] + phosphate [cytoplasm] + GDP [cytoplasm] + YML013W [Golgi] | several | - | - | -
YML013W_GLER_COPI_formation_sec_Arf1p_Gea1p_Gea2p_Rer1p_Erd2p_Cop1p_Sec26p_Sec27p_Sec21p_Ret2p_Sec28p_Ret3p_complex: YML013W mature GLER COPI formation Arf1p Gea1p Gea2p Rer1p Erd2p Cop1p Sec26p Sec27p Sec21p Ret2p Sec28p Ret3p | 2 H2O [cytoplasm] + 2 GTP [cytoplasm] + YML013W_mature [Golgi] → 2 H+ [cytoplasm] + 2 phosphate [cytoplasm] + 2 GDP [cytoplasm] + YML013W_mature_COPI_G1 [cytoplasm] | several | - | - | -
YML013W_GLER_COPI_uncoating_and_fission_sec_Rer1p_Ret2p_Cop1p_Sec27p_Sec21p_Bet1p_complex: YML013W mature GLER COPI uncoating and fission Rer1p Ret2p Cop1p Sec27p Sec21p Bet1p | YML013W_mature_COPI_G1 [cytoplasm] → YML013W_mature [endoplasmic reticulum] | several | - | - | -
YML013W_GLER3_Final_demand: YML013W_mature_GLER3_final demand | YML013W_mature [endoplasmic reticulum] → YML013W_folding [endoplasmic reticulum membrane] | several | - | - | -
YML019W_co_translation_TC_sec_SPC_complex: YML019W Signal peptidase | H2O [cytoplasm] + YML019W_translocate_3 [cytoplasm] → YML019W [endoplasmic reticulum] + YML019W_sp [endoplasmic reticulum] | several | - | - | -
YML019W_export_sp_to_c: YML019W_export sp to cytosol | YML019W_sp [endoplasmic reticulum] → YML019W_sp [cytoplasm] | several | - | - | -
YML019W_ERADM_sec_Sbh1p_Sss1p_Ssh1p_Cdc48p_Ubx2p_Ufd1p_Npl4p_complex: YML019W DSB ERADM sec Sbh1p Sss1p Ssh1p Cdc48p Ubx2p Ufd1p Npl4p complex | 8 Ubiquitin_for_Transfer [cytoplasm] + YML019W_DSB_misf_G5 [endoplasmic reticulum] → 8 Ubiquitin [cytoplasm] + YML019W_DSB_misf_G6 [cytoplasm] | several | - | - | -
YML019W_COPII_ERGL_sec_Sec13p_Sec31p_Sec16p_Sed4p_Sec5p_Sec17p_complex: YML019W_DSB_COPII_common_ERGLA_Sec12p_Sar1p_Sec23p_Sec24p_Erv29p COPII formation | YML019W_DSB_COP_coated [endoplasmic reticulum] → YML019W_DSB_COP_coated [cytoplasm] | several | - | - | -
YML019W_COPII_ERGL_sec_Ypt1p_Uso1p_bug1p_Bet3p_Bet5p_Trs20p_Trs23p_Trs31p_Trs33p_complex: YML019W_DSB_COPII_common_ERGLA_Ypt1p_Uso1p_bug1p_Bet3p_Bet5p_Trs20p_Trs23p_Trs31p_Trs33p COPII fusion | H2O [cytoplasm] + GTP [cytoplasm] + YML019W_DSB_COP_coated [cytoplasm] → H+ [cytoplasm] + phosphate [cytoplasm] + GDP [cytoplasm] + YML019W_DSB [Golgi] | several | - | - | -
YML019W_GLER_COPI_formation_sec_Arf1p_Gea1p_Gea2p_Rer1p_Erd2p_Cop1p_Sec26p_Sec27p_Sec21p_Ret2p_Sec28p_Ret3p_complex: YML019W DSB mature GLER COPI formation Arf1p Gea1p Gea2p Rer1p Erd2p Cop1p Sec26p Sec27p Sec21p Ret2p Sec28p Ret3p | 2 H2O [cytoplasm] + 2 GTP [cytoplasm] + YML019W_DSB_mature [Golgi] → 2 H+ [cytoplasm] + 2 phosphate [cytoplasm] + 2 GDP [cytoplasm] + YML019W_DSB_mature_COPI_G1 [cytoplasm] | several | - | - | -
YML019W_GLER_COPI_uncoating_and_fission_sec_Rer1p_Ret2p_Cop1p_Sec27p_Sec21p_Bet1p_complex: YML019W DSB mature GLER COPI uncoating and fission Rer1p Ret2p Cop1p Sec27p Sec21p Bet1p | YML019W_DSB_mature_COPI_G1 [cytoplasm] → YML019W_mature [endoplasmic reticulum] | several | - | - | -
YML019W_GLER3_Final_demand: YML019W_DSB_mature_GLER3_final demand | YML019W_mature [endoplasmic reticulum] → YML019W_folding [endoplasmic reticulum membrane] | several | - | - | -
YML029W_Post_translation_PSTA_sec_BIP_NEFS_complex | 21 H2O [cytoplasm] + 21 ATP [cytoplasm] + YML029W_translocate_3 [cytoplasm] → 21 H+ [cytoplasm] + 21 phosphate [cytoplasm] + 21 ADP [cytoplasm] + YML029W [endoplasmic reticulum] | several | - | - | -
YML029W_ERADM_sec_Sbh1p_Sss1p_Ssh1p_Cdc48p_Ubx2p_Ufd1p_Npl4p_complex | 8 Ubiquitin_for_Transfer [cytoplasm] + YML029W_misf_G5 [endoplasmic reticulum] → 8 Ubiquitin [cytoplasm] + YML029W_misf_G6 [cytoplasm] | several | - | - | -
YML029W_COPII_ERGL_sec_Sec13p_Sec31p_Sec16p_Sed4p_Sec5p_Sec17p_complex: YML029W_COPII_common_ERGLA_Sec12p_Sar1p_Sec23p_Sec24p_Erv29p COPII formation | YML029W_COP_coated [endoplasmic reticulum] → YML029W_COP_coated [cytoplasm] | several | - | - | -
YML029W_COPII_ERGL_sec_Ypt1p_Uso1p_bug1p_Bet3p_Bet5p_Trs20p_Trs23p_Trs31p_Trs33p_complex: YML029W_COPII_common_ERGLA_Ypt1p_Uso1p_bug1p_Bet3p_Bet5p_Trs20p_Trs23p_Trs31p_Trs33p COPII fusion | H2O [cytoplasm] + GTP [cytoplasm] + YML029W_COP_coated [cytoplasm] → H+ [cytoplasm] + phosphate [cytoplasm] + GDP [cytoplasm] + YML029W [Golgi] | several | - | - | -
YML029W_GLER_COPI_formation_sec_Arf1p_Gea1p_Gea2p_Rer1p_Erd2p_Cop1p_Sec26p_Sec27p_Sec21p_Ret2p_Sec28p_Ret3p_complex: YML029W mature GLER COPI formation Arf1p Gea1p Gea2p Rer1p Erd2p Cop1p Sec26p Sec27p Sec21p Ret2p Sec28p Ret3p | 2 H2O [cytoplasm] + 2 GTP [cytoplasm] + YML029W_mature [Golgi] → 2 H+ [cytoplasm] + 2 phosphate [cytoplasm] + 2 GDP [cytoplasm] + YML029W_mature_COPI_G1 [cytoplasm] | several | - | - | -
YML029W_GLER_COPI_uncoating_and_fission_sec_Rer1p_Ret2p_Cop1p_Sec27p_Sec21p_Bet1p_complex: YML029W mature GLER COPI uncoating and fission Rer1p Ret2p Cop1p Sec27p Sec21p Bet1p | YML029W_mature_COPI_G1 [cytoplasm] → YML029W_mature [endoplasmic reticulum] | several | - | - | -
YML029W_GLER3_Final_demand: YML029W_mature_GLER3_final demand | YML029W_mature [endoplasmic reticulum] → YML029W_folding [endoplasmic reticulum membrane] | several | - | - | -
YML055W_co_translation_TC_sec_SPC_complex: YML055W Signal peptidase | H2O [cytoplasm] + YML055W_translocate_3 [cytoplasm] → YML055W [endoplasmic reticulum] + YML055W_sp [endoplasmic reticulum] | several | - | - | -
YML055W_export_sp_to_c: YML055W_export sp to cytosol | YML055W_sp [endoplasmic reticulum] → YML055W_sp [cytoplasm] | several | - | - | -
YML055W_ERADM_sec_Sbh1p_Sss1p_Ssh1p_Cdc48p_Ubx2p_Ufd1p_Npl4p_complex | 8 Ubiquitin_for_Transfer [cytoplasm] + YML055W_misf_G5 [endoplasmic reticulum] → 8 Ubiquitin [cytoplasm] + YML055W_misf_G6 [cytoplasm] | several | - | - | -
YML055W_COPII_ERGL_sec_Sec13p_Sec31p_Sec16p_Sed4p_Sec5p_Sec17p_complex: YML055W_COPII_common_ERGLA_Sec12p_Sar1p_Sec23p_Sec24p_Erv29p COPII formation | YML055W_COP_coated [endoplasmic reticulum] → YML055W_COP_coated [cytoplasm] | several | - | - | -
YML055W_COPII_ERGL_sec_Ypt1p_Uso1p_bug1p_Bet3p_Bet5p_Trs20p_Trs23p_Trs31p_Trs33p_complex: YML055W_COPII_common_ERGLA_Ypt1p_Uso1p_bug1p_Bet3p_Bet5p_Trs20p_Trs23p_Trs31p_Trs33p COPII fusion | H2O [cytoplasm] + GTP [cytoplasm] + YML055W_COP_coated [cytoplasm] → H+ [cytoplasm] + phosphate [cytoplasm] + GDP [cytoplasm] + YML055W [Golgi] | several | - | - | -
YML055W_GLER_COPI_formation_sec_Arf1p_Gea1p_Gea2p_Rer1p_Erd2p_Cop1p_Sec26p_Sec27p_Sec21p_Ret2p_Sec28p_Ret3p_complex: YML055W mature GLER COPI formation Arf1p Gea1p Gea2p Rer1p Erd2p Cop1p Sec26p Sec27p Sec21p Ret2p Sec28p Ret3p | 2 H2O [cytoplasm] + 2 GTP [cytoplasm] + YML055W_mature [Golgi] → 2 H+ [cytoplasm] + 2 phosphate [cytoplasm] + 2 GDP [cytoplasm] + YML055W_mature_COPI_G1 [cytoplasm] | several | - | - | -
YML055W_GLER_COPI_uncoating_and_fission_sec_Rer1p_Ret2p_Cop1p_Sec27p_Sec21p_Bet1p_complex: YML055W mature GLER COPI uncoating and fission Rer1p Ret2p Cop1p Sec27p Sec21p Bet1p | YML055W_mature_COPI_G1 [cytoplasm] → YML055W_mature [endoplasmic reticulum] | several | - | - | -
YML055W_GLER3_Final_demand: YML055W_mature_GLER3_final demand | YML055W_mature [endoplasmic reticulum] → YML055W_folding [endoplasmic reticulum membrane] | several | - | - | -
YML077W_Post_translation_PSTA_sec_BIP_NEFS_complex | 4 H2O [cytoplasm] + 4 ATP [cytoplasm] + YML077W_translocate_3 [cytoplasm] → 4 H+ [cytoplasm] + 4 phosphate [cytoplasm] + 4 ADP [cytoplasm] + YML077W [endoplasmic reticulum] | several | - | - | -
YML077W_ERADL_sec_Sbh1p_Sss1p_Ssh1p_Cdc48p_Ubx2p_Ufd1p_Npl4p_complex: YML077W_Survaliancecplx formation of misfoled protein_Yos9p_Hrd1p_Hrd3p | 8 Ubiquitin_for_Transfer [cytoplasm] + YML077W_misf_G5 [endoplasmic reticulum] → 8 Ubiquitin [cytoplasm] + YML077W_misf_G6 [cytoplasm] | several | - | - | -
YML077W_COPII_ERGL_sec_Sec13p_Sec31p_Sec16p_Sed4p_Sec5p_Sec17p_complex: YML077W_COPII_common_ERGLA_Sec12p_Sar1p_Sec23p_Sec24p_Erv29p COPII formation | YML077W_COP_coated [endoplasmic reticulum] → YML077W_COP_coated [cytoplasm] | several | - | - | -
YML077W_COPII_ERGL_sec_Ypt1p_Uso1p_bug1p_Bet3p_Bet5p_Trs20p_Trs23p_Trs31p_Trs33p_complex: YML077W_COPII_common_ERGLA_Ypt1p_Uso1p_bug1p_Bet3p_Bet5p_Trs20p_Trs23p_Trs31p_Trs33p COPII fusion | H2O [cytoplasm] + GTP [cytoplasm] + YML077W_COP_coated [cytoplasm] → H+ [cytoplasm] + phosphate [cytoplasm] + GDP [cytoplasm] + YML077W [Golgi] | several | - | - | -
YML115C_co_translation_TC_sec_SPC_complex: YML115C Signal peptidase | H2O [cytoplasm] + YML115C_translocate_3 [cytoplasm] → YML115C [endoplasmic reticulum] + YML115C_sp [endoplasmic reticulum] | several | - | - | -
YML115C_export_sp_to_c: YML115C_export sp to cytosol | YML115C_sp [endoplasmic reticulum] → YML115C_sp [cytoplasm] | several | - | - | -
YML115C_ERADM_sec_Sbh1p_Sss1p_Ssh1p_Cdc48p_Ubx2p_Ufd1p_Npl4p_complex: YML115C M9 ERADM sec Sbh1p Sss1p Ssh1p Cdc48p Ubx2p Ufd1p Npl4p complex | 8 Ubiquitin_for_Transfer [cytoplasm] + YML115C_M9_misf_G5 [endoplasmic reticulum] → 8 Ubiquitin [cytoplasm] + YML115C_M9_misf_G6 [cytoplasm] | several | - | - | -
YML115C_ERAD7A_sec_Dsk2p_Rad23p_Png1p_Uba1p_complex: YML115C M9 ERAD sec Dsk2p Rad23p Png1p Uba1p complex | YML115C_M9_misf_G6 [cytoplasm] → 4 N-acetyl-alpha-D-glucosamine 1-phosphate [cytoplasm] + 14 D-mannose [endoplasmic reticulum] + YML115C_misfolding [cytoplasm] | several | - | - | -
YML115C_COPII_ERGL_sec_Sec13p_Sec31p_Sec16p_Sed4p_Sec5p_Sec17p_complex: YML115C_M8_COPII_common_ERGLA_Sec12p_Sar1p_Sec23p_Sec24p_Erv29p COPII formation | YML115C_M8_COP_coated [endoplasmic reticulum] → YML115C_M8_COP_coated [cytoplasm] | several | - | - | -
YML115C_COPII_ERGL_sec_Ypt1p_Uso1p_bug1p_Bet3p_Bet5p_Trs20p_Trs23p_Trs31p_Trs33p_complex: YML115C_M8_COPII_common_ERGLA_Ypt1p_Uso1p_bug1p_Bet3p_Bet5p_Trs20p_Trs23p_Trs31p_Trs33p COPII fusion | H2O [cytoplasm] + GTP [cytoplasm] + YML115C_M8_COP_coated [cytoplasm] → H+ [cytoplasm] + phosphate [cytoplasm] + GDP [cytoplasm] + YML115C_M8 [Golgi] | several | - | - | -
YML115C_GLER_COPI_formation_sec_Arf1p_Gea1p_Gea2p_Rer1p_Erd2p_Cop1p_Sec26p_Sec27p_Sec21p_Ret2p_Sec28p_Ret3p_complex: YML115C M8 GNG G4 mature GLER COPI formation Arf1p Gea1p Gea2p Rer1p Erd2p Cop1p Sec26p Sec27p Sec21p Ret2p Sec28p Ret3p | 2 H2O [cytoplasm] + 2 GTP [cytoplasm] + YML115C_M8_GNG_G4_mature [Golgi] → 2 H+ [cytoplasm] + 2 phosphate [cytoplasm] + 2 GDP [cytoplasm] + YML115C_M8_GNG_G4_mature_COPI_G1 [cytoplasm] | several | - | - | -
YML115C_GLER_COPI_uncoating_and_fission_sec_Rer1p_Ret2p_Cop1p_Sec27p_Sec21p_Bet1p_complex: YML115C M8 GNG G4 mature GLER COPI uncoating and fission Rer1p Ret2p Cop1p Sec27p Sec21p Bet1p | YML115C_M8_GNG_G4_mature_COPI_G1 [cytoplasm] → YML115C_mature [endoplasmic reticulum] | several | - | - | -
YML115C_GLER3_Final_demand: YML115C_M8_GNG_G4_mature_GLER3_final demand | YML115C_mature [endoplasmic reticulum] → YML115C_folding [endoplasmic reticulum membrane] | several | - | - | -
sec_MPOLI_complex_formation | YPL050C_folding [endoplasmic reticulum membrane] + YML115C_folding [endoplasmic reticulum membrane] → sec_MPOLI_complex [Golgi membrane] | several | - | - | -
YMR022W_Post_translation_PSTA_sec_BIP_NEFS_complex | 4 H2O [cytoplasm] + 4 ATP [cytoplasm] + YMR022W_translocate_3 [cytoplasm] → 4 H+ [cytoplasm] + 4 phosphate [cytoplasm] + 4 ADP [cytoplasm] + YMR022W [endoplasmic reticulum] | several | - | - | -
YMR022W_ERADL_sec_Sbh1p_Sss1p_Ssh1p_Cdc48p_Ubx2p_Ufd1p_Npl4p_complex: YMR022W_Survaliancecplx formation of misfoled protein_Yos9p_Hrd1p_Hrd3p | 8 Ubiquitin_for_Transfer [cytoplasm] + YMR022W_misf_G5 [endoplasmic reticulum] → 8 Ubiquitin [cytoplasm] + YMR022W_misf_G6 [cytoplasm] | several | - | - | -
YMR022W_COPII_ERGL_sec_Sec13p_Sec31p_Sec16p_Sed4p_Sec5p_Sec17p_complex: YMR022W_COPII_common_ERGLA_Sec12p_Sar1p_Sec23p_Sec24p_Erv29p COPII formation | YMR022W_COP_coated [endoplasmic reticulum] → YMR022W_COP_coated [cytoplasm] | several | - | - | -
YMR022W_COPII_ERGL_sec_Ypt1p_Uso1p_bug1p_Bet3p_Bet5p_Trs20p_Trs23p_Trs31p_Trs33p_complex: YMR022W_COPII_common_ERGLA_Ypt1p_Uso1p_bug1p_Bet3p_Bet5p_Trs20p_Trs23p_Trs31p_Trs33p COPII fusion | H2O [cytoplasm] + GTP [cytoplasm] + YMR022W_COP_coated [cytoplasm] → H+ [cytoplasm] + phosphate [cytoplasm] + GDP [cytoplasm] + YMR022W [Golgi] | several | - | - | -
YMR022W_GLER_COPI_formation_sec_Arf1p_Gea1p_Gea2p_Rer1p_Erd2p_Cop1p_Sec26p_Sec27p_Sec21p_Ret2p_Sec28p_Ret3p_complex: YMR022W mature GLER COPI formation Arf1p Gea1p Gea2p Rer1p Erd2p Cop1p Sec26p Sec27p Sec21p Ret2p Sec28p Ret3p | 2 H2O [cytoplasm] + 2 GTP [cytoplasm] + YMR022W_mature [Golgi] → 2 H+ [cytoplasm] + 2 phosphate [cytoplasm] + 2 GDP [cytoplasm] + YMR022W_mature_COPI_G1 [cytoplasm] | several | - | - | -
YMR022W_GLER_COPI_uncoating_and_fission_sec_Rer1p_Ret2p_Cop1p_Sec27p_Sec21p_Bet1p_complex: YMR022W mature GLER COPI uncoating and fission Rer1p Ret2p Cop1p Sec27p Sec21p Bet1p | YMR022W_mature_COPI_G1 [cytoplasm] → YMR022W_mature [endoplasmic reticulum] | several | - | - | -
YMR022W_GLER3_Final_demand: YMR022W_mature_GLER3_final demand | YMR022W_mature [endoplasmic reticulum] → YMR022W_folding [endoplasmic reticulum membrane] | several | - | - | -
YMR149W_co_translation_TC_sec_SPC_complex: YMR149W Signal peptidase | H2O [cytoplasm] + YMR149W_translocate_3 [cytoplasm] → YMR149W [endoplasmic reticulum] + YMR149W_sp [endoplasmic reticulum] | several | - | - | -
YMR149W_export_sp_to_c: YMR149W_export sp to cytosol | YMR149W_sp [endoplasmic reticulum] → YMR149W_sp [cytoplasm] | several | - | - | -
YMR149W_ERADM_sec_Sbh1p_Sss1p_Ssh1p_Cdc48p_Ubx2p_Ufd1p_Npl4p_complex | 8 Ubiquitin_for_Transfer [cytoplasm] + YMR149W_misf_G5 [endoplasmic reticulum] → 8 Ubiquitin [cytoplasm] + YMR149W_misf_G6 [cytoplasm] | several | - | - | -
YMR149W_COPII_ERGL_sec_Sec13p_Sec31p_Sec16p_Sed4p_Sec5p_Sec17p_complex: YMR149W_COPII_common_ERGLA_Sec12p_Sar1p_Sec23p_Sec24p_Erv29p COPII formation | YMR149W_COP_coated [endoplasmic reticulum] → YMR149W_COP_coated [cytoplasm] | several | - | - | -
YMR149W_COPII_ERGL_sec_Ypt1p_Uso1p_bug1p_Bet3p_Bet5p_Trs20p_Trs23p_Trs31p_Trs33p_complex: YMR149W_COPII_common_ERGLA_Ypt1p_Uso1p_bug1p_Bet3p_Bet5p_Trs20p_Trs23p_Trs31p_Trs33p COPII fusion | H2O [cytoplasm] + GTP [cytoplasm] + YMR149W_COP_coated [cytoplasm] → H+ [cytoplasm] + phosphate [cytoplasm] + GDP [cytoplasm] + YMR149W [Golgi] | several | - | - | -
YMR149W_GLER_COPI_formation_sec_Arf1p_Gea1p_Gea2p_Rer1p_Erd2p_Cop1p_Sec26p_Sec27p_Sec21p_Ret2p_Sec28p_Ret3p_complex: YMR149W mature GLER COPI formation Arf1p Gea1p Gea2p Rer1p Erd2p Cop1p Sec26p Sec27p Sec21p Ret2p Sec28p Ret3p | 2 H2O [cytoplasm] + 2 GTP [cytoplasm] + YMR149W_mature [Golgi] → 2 H+ [cytoplasm] + 2 phosphate [cytoplasm] + 2 GDP [cytoplasm] + YMR149W_mature_COPI_G1 [cytoplasm] | several | - | - | -
YMR149W_GLER_COPI_uncoating_and_fission_sec_Rer1p_Ret2p_Cop1p_Sec27p_Sec21p_Bet1p_complex: YMR149W mature GLER COPI uncoating and fission Rer1p Ret2p Cop1p Sec27p Sec21p Bet1p | YMR149W_mature_COPI_G1 [cytoplasm] → YMR149W_mature [endoplasmic reticulum] | several | - | - | -
YMR149W_GLER3_Final_demand: YMR149W_mature_GLER3_final demand | YMR149W_mature [endoplasmic reticulum] → YMR149W_folding [endoplasmic reticulum membrane] | several | - | - | -
YMR264W_co_translation_TC_sec_SPC_complex: YMR264W Signal peptidase | H2O [cytoplasm] + YMR264W_translocate_3 [cytoplasm] → YMR264W [endoplasmic reticulum] + YMR264W_sp [endoplasmic reticulum] | several | - | - | -
YMR264W_export_sp_to_c: YMR264W_export sp to cytosol | YMR264W_sp [endoplasmic reticulum] → YMR264W_sp [cytoplasm] | several | - | - | -
YMR264W_ERADM_sec_Sbh1p_Sss1p_Ssh1p_Cdc48p_Ubx2p_Ufd1p_Npl4p_complex | 8 Ubiquitin_for_Transfer [cytoplasm] + YMR264W_misf_G5 [endoplasmic reticulum] → 8 Ubiquitin [cytoplasm] + YMR264W_misf_G6 [cytoplasm] | several | - | - | -
YMR264W_COPII_ERGL_sec_Sec13p_Sec31p_Sec16p_Sed4p_Sec5p_Sec17p_complex: YMR264W_COPII_common_ERGLA_Sec12p_Sar1p_Sec23p_Sec24p_Erv29p COPII formation | YMR264W_COP_coated [endoplasmic reticulum] → YMR264W_COP_coated [cytoplasm] | several | - | - | -
YMR264W_COPII_ERGL_sec_Ypt1p_Uso1p_bug1p_Bet3p_Bet5p_Trs20p_Trs23p_Trs31p_Trs33p_complex: YMR264W_COPII_common_ERGLA_Ypt1p_Uso1p_bug1p_Bet3p_Bet5p_Trs20p_Trs23p_Trs31p_Trs33p COPII fusion | H2O [cytoplasm] + GTP [cytoplasm] + YMR264W_COP_coated [cytoplasm] → H+ [cytoplasm] + phosphate [cytoplasm] + GDP [cytoplasm] + YMR264W [Golgi] | several | - | - | -
YMR264W_GLER_COPI_formation_sec_Arf1p_Gea1p_Gea2p_Rer1p_Erd2p_Cop1p_Sec26p_Sec27p_Sec21p_Ret2p_Sec28p_Ret3p_complex: YMR264W mature GLER COPI formation Arf1p Gea1p Gea2p Rer1p Erd2p Cop1p Sec26p Sec27p Sec21p Ret2p Sec28p Ret3p | 2 H2O [cytoplasm] + 2 GTP [cytoplasm] + YMR264W_mature [Golgi] → 2 H+ [cytoplasm] + 2 phosphate [cytoplasm] + 2 GDP [cytoplasm] + YMR264W_mature_COPI_G1 [cytoplasm] | several | - | - | -
YMR264W_GLER_COPI_uncoating_and_fission_sec_Rer1p_Ret2p_Cop1p_Sec27p_Sec21p_Bet1p_complex: YMR264W mature GLER COPI uncoating and fission Rer1p Ret2p Cop1p Sec27p Sec21p Bet1p | YMR264W_mature_COPI_G1 [cytoplasm] → YMR264W_mature [endoplasmic reticulum] | several | - | - | -
YMR264W_GLER3_Final_demand: YMR264W_mature_GLER3_final demand | YMR264W_mature [endoplasmic reticulum] → YMR264W_folding [endoplasmic reticulum membrane] | several | - | - | -
YMR276W_importing_n: Importing YMR276W into n | YMR276W_peptide [cytoplasm] → YMR276W_peptide [nucleus] | several | - | - | -
YMR276W_subunit_export_n: export YMR276W subunit from n | YMR276W_subunit [nucleus] → YMR276W_subunit [cytoplasm] | several | - | - | -
YNL287W_Post_translation_PSTA_sec_BIP_NEFS_complex | 23 H2O [cytoplasm] + 23 ATP [cytoplasm] + YNL287W_translocate_3 [cytoplasm] → 23 H+ [cytoplasm] + 23 phosphate [cytoplasm] + 23 ADP [cytoplasm] + YNL287W [endoplasmic reticulum] | several | - | - | -
YNL287W_ERADL_sec_Sbh1p_Sss1p_Ssh1p_Cdc48p_Ubx2p_Ufd1p_Npl4p_complex: YNL287W_Survaliancecplx formation of misfoled protein_Yos9p_Hrd1p_Hrd3p | 8 Ubiquitin_for_Transfer [cytoplasm] + YNL287W_misf_G5 [endoplasmic reticulum] → 8 Ubiquitin [cytoplasm] + YNL287W_misf_G6 [cytoplasm] | several | - | - | -
YNL287W_COPII_ERGL_sec_Sec13p_Sec31p_Sec16p_Sed4p_Sec5p_Sec17p_complex: YNL287W_COPII_common_ERGLA_Sec12p_Sar1p_Sec23p_Sec24p_Erv29p COPII formation | YNL287W_COP_coated [endoplasmic reticulum] → YNL287W_COP_coated [cytoplasm] | several | - | - | -
YNL287W_COPII_ERGL_sec_Ypt1p_Uso1p_bug1p_Bet3p_Bet5p_Trs20p_Trs23p_Trs31p_Trs33p_complex: YNL287W_COPII_common_ERGLA_Ypt1p_Uso1p_bug1p_Bet3p_Bet5p_Trs20p_Trs23p_Trs31p_Trs33p COPII fusion | H2O [cytoplasm] + GTP [cytoplasm] + YNL287W_COP_coated [cytoplasm] → H+ [cytoplasm] + phosphate [cytoplasm] + GDP [cytoplasm] + YNL287W [Golgi] | several | - | - | -
YNL287W_transportFromGolgiToOthercompartment: YNL287W mature transportFromGolgiToOthercompartment | YNL287W_mature [Golgi] → YNL287W_folding [Golgi membrane] | several | - | - | -
YNR006W_Post_translation_PSTA_sec_BIP_NEFS_complex | 16 H2O [cytoplasm] + 16 ATP [cytoplasm] + YNR006W_translocate_3 [cytoplasm] → 16 H+ [cytoplasm] + 16 phosphate [cytoplasm] + 16 ADP [cytoplasm] + YNR006W [endoplasmic reticulum] | several | - | - | -
YNR006W_ERADL_sec_Sbh1p_Sss1p_Ssh1p_Cdc48p_Ubx2p_Ufd1p_Npl4p_complex: YNR006W_Survaliancecplx formation of misfoled protein_Yos9p_Hrd1p_Hrd3p | 8 Ubiquitin_for_Transfer [cytoplasm] + YNR006W_misf_G5 [endoplasmic reticulum] → 8 Ubiquitin [cytoplasm] + YNR006W_misf_G6 [cytoplasm] | several | - | - | -
YNR006W_COPII_ERGL_sec_Sec13p_Sec31p_Sec16p_Sed4p_Sec5p_Sec17p_complex: YNR006W_COPII_common_ERGLA_Sec12p_Sar1p_Sec23p_Sec24p_Erv29p COPII formation | YNR006W_COP_coated [endoplasmic reticulum] → YNR006W_COP_coated [cytoplasm] | several | - | - | -
YNR006W_COPII_ERGL_sec_Ypt1p_Uso1p_bug1p_Bet3p_Bet5p_Trs20p_Trs23p_Trs31p_Trs33p_complex: YNR006W_COPII_common_ERGLA_Ypt1p_Uso1p_bug1p_Bet3p_Bet5p_Trs20p_Trs23p_Trs31p_Trs33p COPII fusion | H2O [cytoplasm] + GTP [cytoplasm] + YNR006W_COP_coated [cytoplasm] → H+ [cytoplasm] + phosphate [cytoplasm] + GDP [cytoplasm] + YNR006W [Golgi] | several | - | - | -
YNR006W_GLER_COPI_formation_sec_Arf1p_Gea1p_Gea2p_Rer1p_Erd2p_Cop1p_Sec26p_Sec27p_Sec21p_Ret2p_Sec28p_Ret3p_complex: YNR006W mature GLER COPI formation Arf1p Gea1p Gea2p Rer1p Erd2p Cop1p Sec26p Sec27p Sec21p Ret2p Sec28p Ret3p | 2 H2O [cytoplasm] + 2 GTP [cytoplasm] + YNR006W_mature [Golgi] → 2 H+ [cytoplasm] + 2 phosphate [cytoplasm] + 2 GDP [cytoplasm] + YNR006W_mature_COPI_G1 [cytoplasm] | several | - | - | -
YNR006W_GLER_COPI_uncoating_and_fission_sec_Rer1p_Ret2p_Cop1p_Sec27p_Sec21p_Bet1p_complex: YNR006W mature GLER COPI uncoating and fission Rer1p Ret2p Cop1p Sec27p Sec21p Bet1p | YNR006W_mature_COPI_G1 [cytoplasm] → YNR006W_mature [endoplasmic reticulum] | several | - | - | -
YNR006W_GLER3_Final_demand: YNR006W_mature_GLER3_final demand | YNR006W_mature [endoplasmic reticulum] → YNR006W_folding [endoplasmic reticulum membrane] | several | - | - | -
sec_Vps4p_Vps27p_Apl6p_Aps3p_Apm3p_Apl5p_Vam3p_complex_formation | YOR106W_folding [vacuolar membrane] + YGR261C_folding [cytoplasm] + YJL024C_folding [cytoplasm] + YBR288C_folding [cytoplasm] + YPL195W_folding [cytoplasm] + YPR173C_folding [endoplasmic reticulum membrane] + YNR006W_folding [endoplasmic reticulum membrane] → sec_Vps4p_Vps27p_Apl6p_Aps3p_Apm3p_Apl5p_Vam3p_complex [cytoplasm] | several | - | - | -
YNR026C_co_translation_TC_sec_SPC_complex: YNR026C Signal peptidase | H2O [cytoplasm] + YNR026C_translocate_3 [cytoplasm] → YNR026C [endoplasmic reticulum] + YNR026C_sp [endoplasmic reticulum] | several | - | - | -
YNR026C_export_sp_to_c: YNR026C_export sp to cytosol | YNR026C_sp [endoplasmic reticulum] → YNR026C_sp [cytoplasm] | several | - | - | -
YNR026C_ERADM_sec_Sbh1p_Sss1p_Ssh1p_Cdc48p_Ubx2p_Ufd1p_Npl4p_complex: YNR026C M9 ERADM sec Sbh1p Sss1p Ssh1p Cdc48p Ubx2p Ufd1p Npl4p complex | 8 Ubiquitin_for_Transfer [cytoplasm] + YNR026C_M9_misf_G5 [endoplasmic reticulum] → 8 Ubiquitin [cytoplasm] + YNR026C_M9_misf_G6 [cytoplasm] | several | - | - | -
YNR026C_ERAD7A_sec_Dsk2p_Rad23p_Png1p_Uba1p_complex: YNR026C M9 ERAD sec Dsk2p Rad23p Png1p Uba1p complex | YNR026C_M9_misf_G6 [cytoplasm] → 4 N-acetyl-alpha-D-glucosamine 1-phosphate [cytoplasm] + 14 D-mannose [endoplasmic reticulum] + YNR026C_misfolding [cytoplasm] | several | - | - | -
YNR026C_COPII_ERGL_sec_Sec13p_Sec31p_Sec16p_Sed4p_Sec5p_Sec17p_complex: YNR026C_M8_COPII_common_ERGLA_Sec12p_Sar1p_Sec23p_Sec24p_Erv29p COPII formation | YNR026C_M8_COP_coated [endoplasmic reticulum] → YNR026C_M8_COP_coated [cytoplasm] | several | - | - | -
YNR026C_COPII_ERGL_sec_Ypt1p_Uso1p_bug1p_Bet3p_Bet5p_Trs20p_Trs23p_Trs31p_Trs33p_complex: YNR026C_M8_COPII_common_ERGLA_Ypt1p_Uso1p_bug1p_Bet3p_Bet5p_Trs20p_Trs23p_Trs31p_Trs33p COPII fusion | H2O [cytoplasm] + GTP [cytoplasm] + YNR026C_M8_COP_coated [cytoplasm] → H+ [cytoplasm] + phosphate [cytoplasm] + GDP [cytoplasm] + YNR026C_M8 [Golgi] | several | - | - | -
YNR026C_GLER_COPI_formation_sec_Arf1p_Gea1p_Gea2p_Rer1p_Erd2p_Cop1p_Sec26p_Sec27p_Sec21p_Ret2p_Sec28p_Ret3p_complex: YNR026C M8 GNG G4 mature GLER COPI formation Arf1p Gea1p Gea2p Rer1p Erd2p Cop1p Sec26p Sec27p Sec21p Ret2p Sec28p Ret3p | 2 H2O [cytoplasm] + 2 GTP [cytoplasm] + YNR026C_M8_GNG_G4_mature [Golgi] → 2 H+ [cytoplasm] + 2 phosphate [cytoplasm] + 2 GDP [cytoplasm] + YNR026C_M8_GNG_G4_mature_COPI_G1 [cytoplasm] | several | - | - | -
YNR026C_GLER_COPI_uncoating_and_fission_sec_Rer1p_Ret2p_Cop1p_Sec27p_Sec21p_Bet1p_complex: YNR026C M8 GNG G4 mature GLER COPI uncoating and fission Rer1p Ret2p Cop1p Sec27p Sec21p Bet1p | YNR026C_M8_GNG_G4_mature_COPI_G1 [cytoplasm] → YNR026C_mature [endoplasmic reticulum] | several | - | - | -
YNR026C_GLER3_Final_demand: YNR026C_M8_GNG_G4_mature_GLER3_final demand | YNR026C_mature [endoplasmic reticulum] → YNR026C_folding [endoplasmic reticulum membrane] | several | - | - | -
YOL013C_co_translation_TC_sec_SPC_complex: YOL013C Signal peptidase | H2O [cytoplasm] + YOL013C_translocate_3 [cytoplasm] → YOL013C [endoplasmic reticulum] + YOL013C_sp [endoplasmic reticulum] | several | - | - | -
YOL013C_export_sp_to_c: YOL013C_export sp to cytosol | YOL013C_sp [endoplasmic reticulum] → YOL013C_sp [cytoplasm] | several | - | - | -
YOL013C_ERADM_sec_Sbh1p_Sss1p_Ssh1p_Cdc48p_Ubx2p_Ufd1p_Npl4p_complex | 8 Ubiquitin_for_Transfer [cytoplasm] + YOL013C_misf_G5 [endoplasmic reticulum] → 8 Ubiquitin [cytoplasm] + YOL013C_misf_G6 [cytoplasm] | several | - | - | -
YOL013C_COPII_ERGL_sec_Sec13p_Sec31p_Sec16p_Sed4p_Sec5p_Sec17p_complex: YOL013C_COPII_common_ERGLA_Sec12p_Sar1p_Sec23p_Sec24p_Erv29p COPII formation | YOL013C_COP_coated [endoplasmic reticulum] → YOL013C_COP_coated [cytoplasm] | several | - | - | -
YOL013C_COPII_ERGL_sec_Ypt1p_Uso1p_bug1p_Bet3p_Bet5p_Trs20p_Trs23p_Trs31p_Trs33p_complex: YOL013C_COPII_common_ERGLA_Ypt1p_Uso1p_bug1p_Bet3p_Bet5p_Trs20p_Trs23p_Trs31p_Trs33p COPII fusion | H2O [cytoplasm] + GTP [cytoplasm] + YOL013C_COP_coated [cytoplasm] → H+ [cytoplasm] + phosphate [cytoplasm] + GDP [cytoplasm] + YOL013C [Golgi] | several | - | - | -
YOL013C_GLER_COPI_formation_sec_Arf1p_Gea1p_Gea2p_Rer1p_Erd2p_Cop1p_Sec26p_Sec27p_Sec21p_Ret2p_Sec28p_Ret3p_complex: YOL013C mature GLER COPI formation Arf1p Gea1p Gea2p Rer1p Erd2p Cop1p Sec26p Sec27p Sec21p Ret2p Sec28p Ret3p | 2 H2O [cytoplasm] + 2 GTP [cytoplasm] + YOL013C_mature [Golgi] → 2 H+ [cytoplasm] + 2 phosphate [cytoplasm] + 2 GDP [cytoplasm] + YOL013C_mature_COPI_G1 [cytoplasm] | several | - | - | -
YOL013C_GLER_COPI_uncoating_and_fission_sec_Rer1p_Ret2p_Cop1p_Sec27p_Sec21p_Bet1p_complex: YOL013C mature GLER COPI uncoating and fission Rer1p Ret2p Cop1p Sec27p Sec21p Bet1p | YOL013C_mature_COPI_G1 [cytoplasm] → YOL013C_mature [endoplasmic reticulum] | several | - | - | -
YOL013C_GLER3_Final_demand: YOL013C_mature_GLER3_final demand | YOL013C_mature [endoplasmic reticulum] → YOL013C_folding [endoplasmic reticulum membrane] | several | - | - | -
YOL031C_co_translation_TC_sec_SPC_complex: YOL031C Signal peptidase | H2O [cytoplasm] + YOL031C_translocate_3 [cytoplasm] → YOL031C [endoplasmic reticulum] + YOL031C_sp [endoplasmic reticulum] | several | - | - | -